Pyruvate metabolism in Hoylesella enoeca
Subsystem of 76123.5 (emmamglass/PATHGENN), a genome-scale metabolic model of Hoylesella enoeca. It holds 7 reactions and 9 genes.
The model file names no subsystems; reactions are grouped by the subsystem or pathway that their identifiers have in BiGG, VMH, KEGG or MetaCyc, so a group may be only a fragment of its pathway.
Identifiers like peo:AS203_09765 are KEGG genes, often of other species, which seem to stand in for this genome's matching genes.

1. Malate Dehydrogenase (Oxaloacetate Decarboxylating) (Nadp+), EC 1.1.1.40
   NADP + L-Malate <=> NADPH + CO2 + Pyruvate  (cytosol)
   Genes: peo:AS203_09765

2. NTP:pyruvate O2-phosphotransferase, EC 2.7.1.40
   NTP + Pyruvate <=> NDP + Phosphoenolpyruvate + H+  (cytosol)
   Genes: peo:AS203_08800

3. Ppdk, EC 2.7.9.1
   ATP + Phosphate + Pyruvate => PPi + AMP + Phosphoenolpyruvate + 2 H+  (cytosol)
   Genes: peo:AS203_02335

4. Pyruvate Formate Lyase, EC 2.3.1.54
   CoA + Pyruvate <=> Acetyl-CoA + Formate  (cytosol)
   Genes: peo:AS203_10190

5. Acetyl Adenylate:Coa Acetyltransferase, EC 6.2.1.1
   CoA + Acetyl adenylate <=> AMP + Acetyl-CoA + H+  (cytosol)
   Genes: rch:RUM_09930 or peo:AS203_10870

6. Glyoxalase Ii, EC 3.1.2.6
   (R)-S-Lactoylglutathione + H2O <=> GSH + D-Lactate + H+  (cytosol)
   Genes: rgn:RGna_05895 or mtai:Mtai_v1c02440 or peo:AS203_06735

7. ATP:acetate adenylyltransferase, EC 6.2.1.1
   ATP + Acetate => Acetyl adenylate + PPi  (cytosol)
   Genes: rch:RUM_09930 or peo:AS203_10870